Cardiolipin Biosynthesis CL(18:2(9Z,12Z)/18:2(9Z,12Z)/18:2(9Z,12Z)/16:1(9Z)) (SMP0071814, PW072830)

Organism: Mus musculus
Category: Metabolite Pathway / Metabolic
Propagated by homology from SMP0029401

Summary
Cardiolipin (CL) is an important component of the inner mitochondrial membrane where it constitutes about 20% of the total lipid composition. It is essential for the optimal function of numerous enzymes that are involved in mitochondrial energy metabolism (Wikipedia). Cardiolipin biosynthesis occurs mainly in the mitochondria, but there also exists an alternative synthesis route for CDP-diacylglycerol that takes place in the endoplasmic reticulum. This second route may supplement this pathway. All membrane-localized enzymes are coloured dark green in the image. First, dihydroxyacetone phosphate (or glycerone phosphate) from glycolysis is used by the cytosolic enzyme glycerol-3-phosphate dehydrogenase [NAD(+)] to synthesize sn-glycerol 3-phosphate. Second, the mitochondrial outer membrane enzyme glycerol-3-phosphate acyltransferase esterifies an acyl-group to the sn-1 position of sn-glycerol 3-phosphate to form 1-acyl-sn-glycerol 3-phosphate (lysophosphatidic acid or LPA). Third, the enzyme 1-acyl-sn-glycerol-3-phosphate acyltransferase converts LPA into phosphatidic acid (PA or 1,2-diacyl-sn-glycerol 3-phosphate) by esterifying an acyl-group to the sn-2 position of the glycerol backbone. PA is then transferred to the inner mitochondrial membrane to continue cardiolipin synthesis. Fourth, magnesium-dependent phosphatidate cytidylyltransferase catalyzes the conversion of PA into CDP-diacylglycerol. Fifth, CDP-diacylglycerol--glycerol-3-phosphate 3-phosphatidyltransferase synthesizes phosphatidylglycerophosphate (PGP). Sixth, phosphatidylglycerophosphatase and protein-tyrosine phosphatase dephosphorylates PGP to form phosphatidylglycerol (PG). Last, cardiolipin synthase catalyzes the synthesis of cardiolipin by transferring a phosphatidyl group from a second CDP-diacylglycerol to PG. It requires a divalent metal cation cofactor.

Proteins
Glycerol-3-phosphate acyltransferase 1, mitochondrial (Gpam, Q61586); Phosphatidylglycerophosphatase and protein-tyrosine phosphatase 1 (Ptpmt1, Q66GT5); CDP-diacylglycerol--glycerol-3-phosphate 3-phosphatidyltransferase, mitochondrial (Pgs1, Q8BHF7); Phosphatidate cytidylyltransferase 2 (Cds2, Q99L43); 1-acyl-sn-glycerol-3-phosphate acyltransferase epsilon (Agpat5, Q9D1E8); Cardiolipin synthase (CMP-forming) (Crls1, Q80ZM8); Glycerol-3-phosphate dehydrogenase [NAD(+)], cytoplasmic (Gpd1, P13707)

Metabolites
CDP-DG(18:2(9Z,12Z)/16:1(9Z)); CDP-DG(18:2(9Z,12Z)/18:2(9Z,12Z)); CL(18:2(9Z,12Z)/18:2(9Z,12Z)/18:2(9Z,12Z)/16:1(9Z)); Coenzyme A; Cytidine monophosphate; Cytidine triphosphate; Dihydroxyacetone phosphate; Glycerol 3-phosphate; Hydrogen Ion; LPA(18:2(9Z,12Z)/0:0); Linoleoyl-CoA; NAD; NADH; PA(18:2(9Z,12Z)/18:2(9Z,12Z)); PG(18:2(9Z,12Z)/18:2(9Z,12Z)); PGP(18:2(9Z,12Z)/18:2(9Z,12Z)); Phosphate; Pyrophosphate; Water

Reactions and transport
1. NADH + Dihydroxyacetone phosphate + Hydrogen Ion => NAD + Glycerol 3-phosphate; enzyme: Glycerol-3-phosphate dehydrogenase [NAD(+)], cytoplasmic (Gpd1)
2. Linoleoyl-CoA + Glycerol 3-phosphate => Coenzyme A + LPA(18:2(9Z,12Z)/0:0); enzyme: Glycerol-3-phosphate acyltransferase 1, mitochondrial (Gpam)
3. Linoleoyl-CoA + LPA(18:2(9Z,12Z)/0:0) => Coenzyme A + PA(18:2(9Z,12Z)/18:2(9Z,12Z)); enzyme: 1-acyl-sn-glycerol-3-phosphate acyltransferase epsilon (Agpat5)
4. Transport: PA(18:2(9Z,12Z)/18:2(9Z,12Z)) [Mitochondrial Outer Membrane] => PA(18:2(9Z,12Z)/18:2(9Z,12Z)) [Mitochondrial Inner Membrane]
5. Cytidine triphosphate + PA(18:2(9Z,12Z)/18:2(9Z,12Z)) => CDP-DG(18:2(9Z,12Z)/18:2(9Z,12Z)) + Pyrophosphate; enzyme: Phosphatidate cytidylyltransferase 2 (Cds2); EC 2.7.7.41
6. CDP-DG(18:2(9Z,12Z)/18:2(9Z,12Z)) + Glycerol 3-phosphate => Cytidine monophosphate + PGP(18:2(9Z,12Z)/18:2(9Z,12Z)); enzyme: CDP-diacylglycerol--glycerol-3-phosphate 3-phosphatidyltransferase, mitochondrial (Pgs1); EC 2.7.8.5
7. Water + PGP(18:2(9Z,12Z)/18:2(9Z,12Z)) => Phosphate + PG(18:2(9Z,12Z)/18:2(9Z,12Z)); enzyme: Phosphatidylglycerophosphatase and protein-tyrosine phosphatase 1 (Ptpmt1)
8. CDP-DG(18:2(9Z,12Z)/16:1(9Z)) + PG(18:2(9Z,12Z)/18:2(9Z,12Z)) => Cytidine monophosphate + CL(18:2(9Z,12Z)/18:2(9Z,12Z)/18:2(9Z,12Z)/16:1(9Z)); enzyme: Cardiolipin synthase (CMP-forming) (Crls1)

Linked pathways
Glycolysis via Dihydroxyacetone phosphate

References
PMID 22409430